AGORA2 Enterococcus faecalis B4270: genome-scale metabolic model of Enterococcus faecalis B4270 (version 2.01)
AGORA2 reconstructs the metabolism of human-associated microbes: drafts from KBase/ModelSEED refined with the DEMETER pipeline (Heinken et al. 2023, PMID 36658342).

The model has 1233 reactions, 1065 metabolites and 786 genes. Metabolites by compartment: cytosol 900, extracellular space 165.

Subsystems (reactions, genes):
- Exchange/demand reaction: 180, 124
- Transport, extracellular: 174, 182
- Glycerophospholipid metabolism: 155, 21
- Fatty acid synthesis: 109, 6
- Nucleotide interconversion: 71, 37
- Cell wall biosynthesis: 64, 29
- Glycolysis/gluconeogenesis: 30, 36
- Ubiquinone and other terpenoid-quinone biosynthesis: 24, 11
- Folate metabolism: 22, 17
- Pyrimidine synthesis: 22, 15
- Pentose phosphate pathway: 20, 16
- Peptide metabolism: 18, 2
- Pyruvate metabolism: 17, 23
- Pyrimidine catabolism: 16, 12
- Valine, leucine, and isoleucine metabolism: 14, 7
- Arginine and proline metabolism: 14, 19
- Purine catabolism: 12, 12
- Aminosugar metabolism: 12, 16
- Terpenoid backbone biosynthesis: 12, 6
- Vitamin B12 metabolism: 11, 1
- CoA synthesis: 11, 12
- Purine synthesis: 11, 12
- Methionine and cysteine metabolism: 11, 16
- Reactions with no subsystem: 11, 10
- Phenylalanine metabolism: 11, 14
- Fructose and mannose metabolism: 11, 9
- NAD metabolism: 11, 9
- Glycine, serine, alanine, and threonine metabolism: 10, 8
- Starch and sucrose metabolism: 10, 12
- Thiamine metabolism: 9, 10
- Galactose metabolism: 8, 13
- Lysine metabolism: 7, 6
- Pentose and glucuronate interconversions: 7, 9
- Heme synthesis: 7, 2
- Alanine and aspartate metabolism: 6, 7
- Glutamate metabolism: 6, 6
- Drug metabolism: 6, 7
- Vitamin B2 metabolism: 6, 7
- Tyrosine metabolism: 5, 6
- Squalene and cholesterol synthesis: 5, 5
- Propanoate metabolism: 4, 4
- Nucleotide salvage pathway: 4, 4
- Glutathione metabolism: 4, 4
- Citric acid cycle: 4, 6
- Cholesterol metabolism: 4, 5
- Urea cycle: 4, 1
- Fatty acid oxidation: 3, 5
- Butanoate metabolism: 3, 2
- Plant polysaccharide degradation: 3, 0
- Inositol phosphate metabolism: 3, 1
- Glyoxylate and dicarboxylate metabolism: 3, 2
- ROS detoxification: 3, 3
- Benzoate degradation: 2, 2
- Vitamin B6 metabolism: 2, 1
- Nucleotide sugar metabolism: 2, 3
- tRNA Charging: 2, 1
- Selenoamino acid metabolism: 2, 2
- Unassigned: 2, 5
- Aminobenzoate degradation: 1, 1
- Ascorbate and aldarate metabolism: 1, 1
- Beta-alanine metabolism: 1, 1
- Biotin metabolism: 1, 3
- Heparan sulfate degradation: 1, 3
- Tetrahydrobiopterin metabolism: 1, 1
- Miscellaneous: 1, 0
- Biosynthesis of siderophore group nonribosomal peptides: 1, 1
- Oxidative phosphorylation: 1, 1
- Lipoate metabolism: 1, 2
- Lipopolysaccharide biosynthesis: 1, 1
- Others: 1, 1
- Sulfur metabolism: 1, 2